Methylacidiphylum fumariolicum Pic - GEMv1.0.2 (asaldivar93/teaching_m_models): Valine, leucine, and isoleucine metabolism
Organism: an organism or community that the file does not name
12 reactions and 11 genes.
The model file names no subsystems; reactions are grouped by the subsystem or pathway that their identifiers have in BiGG, VMH, KEGG or MetaCyc, so a group may be only a fragment of its pathway.

1. 3-isopropylmalate dehydrogenase (IPMD), EC 1.1.1.85
   NAD+ + (2R,3S)-3-isopropylmalate -> CO2 + NADH + 4-methyl-2-oxopentanoate  (cytosol)
   Genes: leuB

2. Leucine transaminase (irreversible) (LEUTAi), EC 2.6.1.42, 2.6.1.6
   L-leucine + 2-oxoglutarate <-> L-glutamate + 4-methyl-2-oxopentanoate  (cytosol)
   Genes: ilvE

3. Isoleucine transaminase (ILETA), EC 2.6.1.42
   L-glutamate + (3S)-3-methyl-2-oxopentanoate <-> L-isoleucine + 2-oxoglutarate  (cytosol)
   Genes: ilvE

4. Valine transaminase (VALTA), EC 2.6.1.42
   L-valine + 2-oxoglutarate <-> L-glutamate + 3-methyl-2-oxobutanoate  (cytosol)
   Genes: ilvE

5. 2-isopropylmalate synthase (IPPS), EC 2.3.3.13
   acetyl-CoA + H2O + 3-methyl-2-oxobutanoate <-> CoA + H+ + (2S)-2-isopropylmalate  (cytosol)
   Genes: KZZ20_RS07605

6. 3-isopropylmalate dehydratase (IPPMIa), EC 4.2.1.33
   (2R,3S)-3-isopropylmalate <-> (2S)-2-isopropylmalate  (cytosol)
   Genes: KZZ20_RS09040 or KZZ20_RS07030

7. Acetolactate synthase (ACLS), EC 2.2.1.6
   H+ + 2 pyruvate -> CO2 + (S)-2-acetolactate  (cytosol)
   Genes: KZZ20_RS03310 or ilvB or ilvN

8. Ketol-acid reductoisomerase (2,3-dihydroxy-3-methylbutanoate) (KARA1), EC 1.1.1.86
   NADPH + H+ + (S)-2-acetolactate -> (2R)-2,3-dihydroxy-3-methylbutanoate + NADP+  (cytosol)
   Genes: ilvC

9. Dihydroxy-acid dehydratase (2,3-dihydroxy-3-methylbutanoate) (DHAD1), EC 4.2.1.9
   (2R)-2,3-dihydroxy-3-methylbutanoate -> H2O + 3-methyl-2-oxobutanoate  (cytosol)
   Genes: ilvD

10. Dihydroxy-acid dehydratase (2,3-dihydroxy-3-methylpentanoate) (DHAD2), EC 4.2.1.9
   (R)-2,3-dihydroxy-3-methylpentanoate <-> H2O + (3S)-3-methyl-2-oxopentanoate  (cytosol)
   Genes: ilvD

11. Isovaleryl CoA synthetase (IVCS), EC 6.2.1.1
   ATP + CoA + 3-methylbutanoate <-> AMP + 3-methylbutanoyl-CoA + diphosphate  (cytosol)
   Genes: acs

12. 2-aceto-2-hydroxybutanoate synthase (ACHBS), EC 2.2.1.6
   H+ + pyruvate + 2-oxobutanoate <-> CO2 + (S)-2-aceto-2-hydroxybutanoate  (cytosol)
   Genes: KZZ20_RS03310 or ilvB or ilvN